Methane metabolism - Pseudoalteromonas sp. APM04
KEGG pathway psad00680
Organism: Pseudoalteromonas sp. APM04 (Prokaryotes > Bacteria > other Gammaproteobacteria > Pseudoalteromonas)
The steps and any description are KEGG's general ones. This genome's genes are matched to them by orthology.
Only part of this genome's gene assignments is listed here.
Class: Metabolism > Energy metabolism

Methane is metabolized principally by methanotrophs and methanogens in the global carbon cycle. Methanotrophs consume methane as the only source of carbon, while methanogens produce methane as a metabolic byproduct. Methylotrophs, which are microorganisms that can obtain energy for growth by oxidizing one-carbon compounds, such as methanol and methane, are situated between methanotrophs and methanogens. Methanogens can obtain energy for growth by converting a limited number of substrates to methane under anaerobic conditions. Three types of methanogenic pathways are known: CO2 to methane, methanol to methane, and acetate to methane. Methanogens use 2-mercaptoethanesulfonate (CoM; coenzyme M) as the terminal methyl carrier in methanogenesis and have four enzymes for CoM biosynthesis. Coenzyme B-Coenzyme M heterodisulfide reductase (Hdr), requiring for the final reaction steps of methanogenic pathway, is divided into two types: cytoplasmic HdrABC in most methanogens and membrane-bound HdrED in Methanosarcina species. In methanotrophs and methyltrophs methane is oxidized to form formaldehyde, which is at the diverging point for further oxidation to CO2 for energy source and assimilation for biosynthesis. There are three pathways that convert formaldehyde to C2 or C3 compounds: serine pathway, ribulose monophosphate pathway, and xylulose monophosphate pathway. The first two pathways are found in prokaryotes and the third is found in yeast. As a special case of methylotrophs, various amines can be used as carbon sources in trimethylamine metabolism.

## Reactions
* Acetate <=> Acetyl-CoA. ATP + Acetate + CoA <=> AMP + Diphosphate + Acetyl-CoA (R00235, EC 6.2.1.1). Catalysed by acetyl-CoA synthetase: acs (MTP24_03910).
* Glycerone phosphate <=> D-Fructose 1,6-bisphosphate. D-Fructose 1,6-bisphosphate <=> Glycerone phosphate + D-Glyceraldehyde 3-phosphate (R01068, EC 4.1.2.13). Catalysed by fructose-bisphosphate aldolase, class II: fba (MTP24_03360).
